AGORA2 Helicobacter pylori HP260ASii: Terpenoid backbone biosynthesis
Organism: Helicobacter pylori HP260ASii
14 reactions and 10 genes.
Reactions are grouped by the subsystem they have in other AGORA2 strains.

- Glyceraldehyde 3-phosphate + H+ + Pyruvate → CO2 + 1-deoxy-D-xylulose 5-phosphate in the cytoplasm. 1-deoxy-D-xylulose 5-phosphate synthase (EC 4.1.3.37), encoded by 1159078.3.585.peg.
- 1-deoxy-D-xylulose 5-phosphate + H+ + NADPH ⇌ 2-C-methyl-D-erythritol 4-phosphate + NADP+ in the cytoplasm. 1-deoxy-D-xylulose reductoisomerase, reversible (EC 1.1.1.267), encoded by HMPREF1450_RS05805 or WP_001952883.1.
- 2-C-methyl-D-erythritol 4-phosphate + CTP + H+ → 4-(cytidine 5-diphospho)-2-C-methyl-D-erythritol + Diphosphate in the cytoplasm. 2-C-methyl-D-erythritol 4-phosphate cytidylyltransferase (EC 2.7.7.60), encoded by HMPREF1450_RS08145.
- 4-(cytidine 5-diphospho)-2-C-methyl-D-erythritol + ATP → 2-phospho-4-(cytidine 5-diphospho)-2-C-methyl-D-erythritol + ADP + H+ in the cytoplasm. 4-(cytidine 5-diphospho)-2-C-methyl-D-erythritol kinase (EC 2.7.1.148), encoded by HMPREF1450_RS03640.
- 2-phospho-4-(cytidine 5-diphospho)-2-C-methyl-D-erythritol → 2-C-methyl-D-erythritol 2,4-cyclodiphosphate + CMP in the cytoplasm. 2-C-methyl-D-erythritol 2,4-cyclodiphosphate synthase (EC 4.6.1.12), encoded by HMPREF1450_RS08145.
- 2-C-methyl-D-erythritol 2,4-cyclodiphosphate + NADH → 1-hydroxy-2-methyl-2-(E)-butenyl 4-diphosphate + H2O + NAD+ in the cytoplasm. 2C-methyl-D-erythritol 2,4 cyclodiphosphate dehydratase (EC 1.17.7.1), encoded by HMPREF1450_RS09730.
- 1-hydroxy-2-methyl-2-(E)-butenyl 4-diphosphate + H+ + NADH → Dimethylallyl diphosphate + H2O + NAD+ in the cytoplasm. 1-hydroxy-2-methyl-2-(E)-butenyl 4-diphosphate reductase (dmpp) (EC 1.17.1.2), encoded by HMPREF1450_RS09460 or WP_000403563.1.
- 1-hydroxy-2-methyl-2-(E)-butenyl 4-diphosphate + H+ + NADPH ⇌ Dimethylallyl diphosphate + H2O + NADP+ in the cytoplasm. 4-hydroxy-3-methylbut-2-enyl diphosphate reductase (NADP), reversible (EC 1.17.1.2), encoded by WP_000403563.1 or HMPREF1450_RS09460.
- Dimethylallyl diphosphate + Leachianone G ⇌ Diphosphate + Sophoraflavanone G in the cytoplasm. dimethylallyl-diphosphate:leachianone-G 2-dimethylallyltransferase, encoded by WP_025448717.1 or HMPREF1450_RS07815.
- 1-hydroxy-2-methyl-2-(E)-butenyl 4-diphosphate + H+ + NADH → H2O + Isopentenyl diphosphate + NAD+ in the cytoplasm. 1-hydroxy-2-methyl-2-(E)-butenyl 4-diphosphate reductase (ipdp) (EC 1.17.1.2), encoded by HMPREF1450_RS09460 or WP_000403563.1.
- all-trans-Heptaprenyl diphosphate + Isopentenyl diphosphate → all-trans-Octaprenyl diphosphate + Diphosphate in the cytoplasm. all-trans-Heptaprenyltransferase (EC 2.5.1.90), no gene assigned.
- all-trans-Hexaprenyl diphosphate + Isopentenyl diphosphate → all-trans-Heptaprenyl diphosphate + Diphosphate in the cytoplasm. trans-hexaprenyltranstransferase (EC 2.5.1.30), no gene assigned.
- Farnesyl diphosphate + 3 Isopentenyl diphosphate → all-trans-Hexaprenyl diphosphate + 3 Diphosphate in the cytoplasm. Hexaprenyl-pyrophosphate-synthase (EC 2.5.1.83), no gene assigned.
- 1-hydroxy-2-methyl-2-(E)-butenyl 4-diphosphate + H+ + NADPH → H2O + Isopentenyl diphosphate + NADP+ in the cytoplasm. isopentenyl-diphosphateNAD(P)+ oxidoreductase (EC 1.17.1.2), encoded by WP_000403563.1 or HMPREF1450_RS09460.

Genes: HMPREF1450_RS03640, HMPREF1450_RS09460, WP_000403563.1, HMPREF1450_RS05805, WP_001952883.1, 1159078.3.585.peg, WP_025448717.1, HMPREF1450_RS07815, HMPREF1450_RS09730, HMPREF1450_RS08145